469618.10 (emmamglass/ProbioticsAndWomensHealth): Glyoxylate and dicarboxylate metabolism
Organism: Fusobacterium varium ATCC 27725
8 reactions and 13 genes.
The model file names no subsystems; reactions are grouped by the subsystem or pathway that their identifiers have in BiGG, VMH, KEGG or MetaCyc, so a group may be only a fragment of its pathway.
The model names genes by KEGG entries, such as roc:HF520_02765. These are probably homologs, not this organism's own genes.

1. 1,2-Ethanediol:Nad+ Oxidoreductase (rxn01305_c), EC 1.1.1.77
   1,2-Ethanediol + NAD ⇌ NADH + H+ + Glycolaldehyde  (cytosol)
   Genes: roc:HF520_02765

2. (3R)-3-Hydroxybutanoyl-CoA hydro-lyase (rxn30763_c), EC 4.2.1.55
   (R)-3-Hydroxybutanoyl-CoA ⇌ H2O + Crotonyl-CoA  (cytosol)
   Genes: ful:C4N20_13620 or ful:C4N20_10240 or ipo:Ilyop_0277

3. 2-Keto-4-Hydroxyglutaric Aldolase (rxn18964_c), EC 4.1.3.16, 4.1.3.42
   4-Hydroxy-2-oxoglutarate ⇌ Pyruvate + Glyoxalate  (cytosol)
   Genes: fva:FV113G1_10180 or fva:FV113G1_30070

4. Glycolate dehydrogenase (NAD) (rxn34300_c), EC 1.1.1.26, 1.1.1.29, 1.1.99.14
   NAD + Glycolate ⇌ NADH + Glyoxalate + H+  (cytosol)
   Genes: ful:C4N20_09855

5. Glyoxylate Reductase (Nadp+) (rxn32871_c), EC 1.1.1.26, 1.1.1.79
   NADP + Glycolate ⇌ NADPH + Glyoxalate + H+  (cytosol)
   Genes: halu:HUG12_08345

6. Formyltetrahydrofolate Hydrolase (rxn32194_c), EC 3.5.1.10
   H2O + 10-Formyltetrahydrofolate ⇌ Formate + H+ + Tetrahydrofolate  (cytosol)
   Genes: hae:halTADL_3051

7. Nad+ Oxidoreductase (rxn33328_c), EC 1.17.1.9, 1.2.1.2
   NAD + Formate → NADH + CO2  (cytosol)
   Genes: tos:Theos_1375 or hfr:G5S34_08190 or sul:SYO3AOP1_0029

8. (S)-2-Hydroxy-Acid Oxidase (rxn34231_c), EC 1.1.3.15
   O2 + Glycolate → H2O2 + Glyoxalate  (cytosol)
   Genes: bts:Btus_1991

Genes: roc:HF520_02765, ful:C4N20_13620, ful:C4N20_10240, ipo:Ilyop_0277, tos:Theos_1375, hfr:G5S34_08190, sul:SYO3AOP1_0029, fva:FV113G1_10180, fva:FV113G1_30070, ful:C4N20_09855, halu:HUG12_08345, hae:halTADL_3051, bts:Btus_1991